One subsystem of Pseudomonas_A_stutzeri_MAG_01__testmultiplegenomes_RAST_fbamodel_SEED_model (TheMEMOLab/SalmonMicrobialGenomeAtlas_SMGA), a genome-scale metabolic model of an organism or community that the file does not name: 150 reactions and 205 genes (part 2 of 2).
The model file names no subsystems; reactions are grouped by the subsystem or pathway that their identifiers have in BiGG, VMH, KEGG or MetaCyc, so a group may be only a fragment of its pathway.

- H+ [extracellular_0] + Putrescine [extracellular_0] <=> Putrescine [cytosol_0] + H+ [cytosol_0]. Transport of putrescine extracellular, encoded by unknown gene.
- H+ [extracellular_0] + Allantoin [extracellular_0] <=> H+ [cytosol_0] + Allantoin [cytosol_0]. allantoin transport in via proton symport, encoded by Pseudomonas_A_stutzeri_MAG_01__testmultiplegenomes.RAST.CDS.1848.
- H2O [cytosol_0] + ATP [cytosol_0] + Amylotriose [extracellular_0] => ADP [cytosol_0] + Phosphate [cytosol_0] + H+ [cytosol_0] + Amylotriose [cytosol_0]. ATP phosphohydrolase disaccharide importing (EC 3.6.3.18), encoded by Pseudomonas_A_stutzeri_MAG_01__testmultiplegenomes.RAST.CDS.398 or Pseudomonas_A_stutzeri_MAG_01__testmultiplegenomes.RAST.CDS.3962.
- H2O [cytosol_0] + ATP [cytosol_0] + Heme [extracellular_0] => ADP [cytosol_0] + Phosphate [cytosol_0] + Heme [cytosol_0] + H+ [cytosol_0]. Heme transport via ABC system, encoded by Pseudomonas_A_stutzeri_MAG_01__testmultiplegenomes.RAST.CDS.1181 or Pseudomonas_A_stutzeri_MAG_01__testmultiplegenomes.RAST.CDS.1182 or Pseudomonas_A_stutzeri_MAG_01__testmultiplegenomes.RAST.CDS.1180 or Pseudomonas_A_stutzeri_MAG_01__testmultiplegenomes.RAST.CDS.1183.
- H+ [extracellular_0] + D-Alanine [extracellular_0] <=> H+ [cytosol_0] + D-Alanine [cytosol_0]. D alanine transport via proton symport (EC 2.A.3.1.-), encoded by Pseudomonas_A_stutzeri_MAG_01__testmultiplegenomes.RAST.CDS.776.
- H+ [extracellular_0] + Cytosine [extracellular_0] <=> H+ [cytosol_0] + Cytosine [cytosol_0]. cytosine transport in via proton symport, encoded by Pseudomonas_A_stutzeri_MAG_01__testmultiplegenomes.RAST.CDS.1848 or Pseudomonas_A_stutzeri_MAG_01__testmultiplegenomes.RAST.CDS.1693.
- H2O [cytosol_0] + ATP [cytosol_0] + K+ [extracellular_0] => ADP [cytosol_0] + Phosphate [cytosol_0] + H+ [cytosol_0] + K+ [cytosol_0]. K plus importing ATPase (EC 3.6.3.10, 3.6.3.12, 7.2.2.d), encoded by Pseudomonas_A_stutzeri_MAG_01__testmultiplegenomes.RAST.CDS.2167 or Pseudomonas_A_stutzeri_MAG_01__testmultiplegenomes.RAST.CDS.2166 or Pseudomonas_A_stutzeri_MAG_01__testmultiplegenomes.RAST.CDS.2168.
- H+ [extracellular_0] + Thiamin [extracellular_0] <=> H+ [cytosol_0] + Thiamin [cytosol_0]. Thiamine transporter, encoded by Pseudomonas_A_stutzeri_MAG_01__testmultiplegenomes.RAST.CDS.1848.
- H2O [cytosol_0] + ATP [cytosol_0] + Maltose [extracellular_0] => ADP [cytosol_0] + Phosphate [cytosol_0] + H+ [cytosol_0] + Maltose [cytosol_0]. Maltose-ABC transport (EC 3.6.3.18, 3.6.3.19, 3.A.1.1.-), encoded by Pseudomonas_A_stutzeri_MAG_01__testmultiplegenomes.RAST.CDS.394 or Pseudomonas_A_stutzeri_MAG_01__testmultiplegenomes.RAST.CDS.3960 or (Pseudomonas_A_stutzeri_MAG_01__testmultiplegenomes.RAST.CDS.3962 or Pseudomonas_A_stutzeri_MAG_01__testmultiplegenomes.RAST.CDS.398) or Pseudomonas_A_stutzeri_MAG_01__testmultiplegenomes.RAST.CDS.393 or Pseudomonas_A_stutzeri_MAG_01__testmultiplegenomes.RAST.CDS.392.
- H+ [extracellular_0] + Acetoacetate [extracellular_0] <=> H+ [cytosol_0] + Acetoacetate [cytosol_0]. acetoacetate transport via proton symport, encoded by Pseudomonas_A_stutzeri_MAG_01__testmultiplegenomes.RAST.CDS.265.
- H+ [extracellular_0] + Butyrate [extracellular_0] <=> H+ [cytosol_0] + Butyrate [cytosol_0]. Butyrate transport via proton symport reversible, encoded by Pseudomonas_A_stutzeri_MAG_01__testmultiplegenomes.RAST.CDS.265.
- H2O [cytosol_0] + ATP [cytosol_0] + Isethionate [extracellular_0] => ADP [cytosol_0] + Phosphate [cytosol_0] + H+ [cytosol_0] + Isethionate [cytosol_0]. Isethionate transport via ABC system, encoded by Pseudomonas_A_stutzeri_MAG_01__testmultiplegenomes.RAST.CDS.1880 or Pseudomonas_A_stutzeri_MAG_01__testmultiplegenomes.RAST.CDS.1882 or Pseudomonas_A_stutzeri_MAG_01__testmultiplegenomes.RAST.CDS.1883.
- H2O [cytosol_0] + ATP [cytosol_0] + butanesulfonate [extracellular_0] => ADP [cytosol_0] + Phosphate [cytosol_0] + H+ [cytosol_0] + butanesulfonate [cytosol_0]. butanesulfonate transport via ABC system, encoded by Pseudomonas_A_stutzeri_MAG_01__testmultiplegenomes.RAST.CDS.1880 or Pseudomonas_A_stutzeri_MAG_01__testmultiplegenomes.RAST.CDS.1882 or Pseudomonas_A_stutzeri_MAG_01__testmultiplegenomes.RAST.CDS.1883.
- H2O [cytosol_0] + ATP [cytosol_0] + Ectoine [extracellular_0] => ADP [cytosol_0] + Phosphate [cytosol_0] + H+ [cytosol_0] + Ectoine [cytosol_0]. ecotine transport in via ABC system, encoded by Pseudomonas_A_stutzeri_MAG_01__testmultiplegenomes.RAST.CDS.3348 or Pseudomonas_A_stutzeri_MAG_01__testmultiplegenomes.RAST.CDS.3349 or Pseudomonas_A_stutzeri_MAG_01__testmultiplegenomes.RAST.CDS.3347 or Pseudomonas_A_stutzeri_MAG_01__testmultiplegenomes.RAST.CDS.3350.
- L-Alanine [extracellular_0] + Na+ [extracellular_0] => L-Alanine [cytosol_0] + Na+ [cytosol_0]. Alanine Sodium symporter, encoded by Pseudomonas_A_stutzeri_MAG_01__testmultiplegenomes.RAST.CDS.776.
- L-Tryptophan [extracellular_0] + H+ [extracellular_0] <=> L-Tryptophan [cytosol_0] + H+ [cytosol_0]. L-tryptophan transport in via proton symport (EC 2.A.3.1.-), encoded by Pseudomonas_A_stutzeri_MAG_01__testmultiplegenomes.RAST.CDS.2014.
- H2O [cytosol_0] + ATP [cytosol_0] + Sulfate [extracellular_0] => ADP [cytosol_0] + Phosphate [cytosol_0] + Sulfate [cytosol_0] + H+ [cytosol_0]. sulfate transporting ATPase (EC 3.6.3.25), encoded by (Pseudomonas_A_stutzeri_MAG_01__testmultiplegenomes.RAST.CDS.790 or Pseudomonas_A_stutzeri_MAG_01__testmultiplegenomes.RAST.CDS.1871) and Pseudomonas_A_stutzeri_MAG_01__testmultiplegenomes.RAST.CDS.1873 and Pseudomonas_A_stutzeri_MAG_01__testmultiplegenomes.RAST.CDS.1874 and (Pseudomonas_A_stutzeri_MAG_01__testmultiplegenomes.RAST.CDS.791 or Pseudomonas_A_stutzeri_MAG_01__testmultiplegenomes.RAST.CDS.1872).
- H2O [cytosol_0] + ATP [cytosol_0] + fe3 [extracellular_0] => ADP [cytosol_0] + Phosphate [cytosol_0] + H+ [cytosol_0] + fe3 [cytosol_0]. ATP phosphohydrolase ferric ion transporting (EC 3.6.3.30, 7.2.2.e), encoded by unknown gene.
- H+ [extracellular_0] + Myristic acid [extracellular_0] <=> H+ [cytosol_0] + Myristic acid [cytosol_0]. Tetradecanoate transport via proton symport, encoded by Pseudomonas_A_stutzeri_MAG_01__testmultiplegenomes.RAST.CDS.4483.
- H2O [cytosol_0] + ATP [cytosol_0] + Phosphonate [extracellular_0] => ADP [cytosol_0] + Phosphate [cytosol_0] + H+ [cytosol_0] + Phosphonate [cytosol_0]. phosphonate transporting ATPase (EC 3.6.3.28, 7.3.2.2), encoded by Pseudomonas_A_stutzeri_MAG_01__testmultiplegenomes.RAST.CDS.3689 or Pseudomonas_A_stutzeri_MAG_01__testmultiplegenomes.RAST.CDS.3688 or Pseudomonas_A_stutzeri_MAG_01__testmultiplegenomes.RAST.CDS.3687 or (Pseudomonas_A_stutzeri_MAG_01__testmultiplegenomes.RAST.CDS.952 or Pseudomonas_A_stutzeri_MAG_01__testmultiplegenomes.RAST.CDS.2729).
- Co2+ [cytosol_0] <=> Co2+ [extracellular_0]. cobalt (Co+2) transport via diffusion (extracellular to periplasm), encoded by Pseudomonas_A_stutzeri_MAG_01__testmultiplegenomes.RAST.CDS.3330.
- H+ [extracellular_0] + Guanosine [extracellular_0] <=> H+ [cytosol_0] + Guanosine [cytosol_0]. Guanosine ion-coupled transport, encoded by Pseudomonas_A_stutzeri_MAG_01__testmultiplegenomes.RAST.CDS.3966.
- H2O [cytosol_0] + ATP [cytosol_0] + L-Methionine S-oxide [extracellular_0] => ADP [cytosol_0] + Phosphate [cytosol_0] + H+ [cytosol_0] + L-Methionine S-oxide [cytosol_0]. L-methionine S-oxide transport via ABC system, encoded by Pseudomonas_A_stutzeri_MAG_01__testmultiplegenomes.RAST.CDS.3370 and Pseudomonas_A_stutzeri_MAG_01__testmultiplegenomes.RAST.CDS.3371.
- H2O [cytosol_0] + ATP [cytosol_0] + Hg2+ [cytosol_0] => ADP [cytosol_0] + Phosphate [cytosol_0] + H+ [cytosol_0] + Hg2+ [extracellular_0]. Mercury (Hg+2) ABC transporter (periplasm), encoded by Pseudomonas_A_stutzeri_MAG_01__testmultiplegenomes.RAST.CDS.2459 or Pseudomonas_A_stutzeri_MAG_01__testmultiplegenomes.RAST.CDS.4288 or Pseudomonas_A_stutzeri_MAG_01__testmultiplegenomes.RAST.CDS.192 or Pseudomonas_A_stutzeri_MAG_01__testmultiplegenomes.RAST.CDS.1737 or Pseudomonas_A_stutzeri_MAG_01__testmultiplegenomes.RAST.CDS.373.
- H+ [extracellular_0] + Aminoethanol [extracellular_0] <=> H+ [cytosol_0] + Aminoethanol [cytosol_0]. ethanolamine transport in/out via proton symport (EC 2.A.3.5.-), encoded by Pseudomonas_A_stutzeri_MAG_01__testmultiplegenomes.RAST.CDS.1801.
- H2O [cytosol_0] + ATP [cytosol_0] + Fe(III)dicitrate [extracellular_0] => ADP [cytosol_0] + Phosphate [cytosol_0] + H+ [cytosol_0] + Fe(III)dicitrate [cytosol_0]. Fe(III)dicitrate-ABC transport (EC 3.6.3.34, 7.2.2.r), encoded by Pseudomonas_A_stutzeri_MAG_01__testmultiplegenomes.RAST.CDS.233.
- H2O [cytosol_0] + ATP [cytosol_0] + Sulfoacetate [extracellular_0] => ADP [cytosol_0] + Phosphate [cytosol_0] + H+ [cytosol_0] + Sulfoacetate [cytosol_0]. sulfoacetate transport via ABC system, encoded by Pseudomonas_A_stutzeri_MAG_01__testmultiplegenomes.RAST.CDS.1880 or Pseudomonas_A_stutzeri_MAG_01__testmultiplegenomes.RAST.CDS.1882 or Pseudomonas_A_stutzeri_MAG_01__testmultiplegenomes.RAST.CDS.1883.
- 0.5 O2 [cytosol_0] + 6 H+ [cytosol_0] + 2 Cytochrome c2+ [cytosol_0] => H2O [cytosol_0] + 4 H+ [extracellular_0] + 2 Cytochrome c3+ [cytosol_0]. cytochrome-c oxidase (H+/e- = 2) (EC 1.9.3.1), encoded by (Pseudomonas_A_stutzeri_MAG_01__testmultiplegenomes.RAST.CDS.3865 or Pseudomonas_A_stutzeri_MAG_01__testmultiplegenomes.RAST.CDS.4142) and (Pseudomonas_A_stutzeri_MAG_01__testmultiplegenomes.RAST.CDS.4143 or Pseudomonas_A_stutzeri_MAG_01__testmultiplegenomes.RAST.CDS.3864) and (Pseudomonas_A_stutzeri_MAG_01__testmultiplegenomes.RAST.CDS.3862 or Pseudomonas_A_stutzeri_MAG_01__testmultiplegenomes.RAST.CDS.4143).
- H2O [cytosol_0] + ATP [cytosol_0] + H2S2O3 [extracellular_0] => ADP [cytosol_0] + Phosphate [cytosol_0] + H+ [cytosol_0] + H2S2O3 [cytosol_0]. thiosulfate transport via ABC system (EC 3.6.3.25, 7.3.2.d), encoded by (Pseudomonas_A_stutzeri_MAG_01__testmultiplegenomes.RAST.CDS.1871 or Pseudomonas_A_stutzeri_MAG_01__testmultiplegenomes.RAST.CDS.790) or Pseudomonas_A_stutzeri_MAG_01__testmultiplegenomes.RAST.CDS.1874.
- H2O [cytosol_0] + ATP [cytosol_0] + Maltohexaose [extracellular_0] => ADP [cytosol_0] + Phosphate [cytosol_0] + H+ [cytosol_0] + Maltohexaose [cytosol_0]. maltohexaose transport via ABC system (periplasm), encoded by Pseudomonas_A_stutzeri_MAG_01__testmultiplegenomes.RAST.CDS.3962 or Pseudomonas_A_stutzeri_MAG_01__testmultiplegenomes.RAST.CDS.398.
- H+ [extracellular_0] + L-Tyrosine [extracellular_0] <=> H+ [cytosol_0] + L-Tyrosine [cytosol_0]. TYRt6 (EC 2.A.3.1.-), encoded by Pseudomonas_A_stutzeri_MAG_01__testmultiplegenomes.RAST.CDS.2014.
- H2O [cytosol_0] + ATP [cytosol_0] + L-Isoleucine [extracellular_0] => ADP [cytosol_0] + Phosphate [cytosol_0] + H+ [cytosol_0] + L-Isoleucine [cytosol_0]. nonpolar amino acid transporting ATPase (EC 3.6.3.22), encoded by Pseudomonas_A_stutzeri_MAG_01__testmultiplegenomes.RAST.CDS.2089 or Pseudomonas_A_stutzeri_MAG_01__testmultiplegenomes.RAST.CDS.2088 or Pseudomonas_A_stutzeri_MAG_01__testmultiplegenomes.RAST.CDS.2091 or Pseudomonas_A_stutzeri_MAG_01__testmultiplegenomes.RAST.CDS.2090 or Pseudomonas_A_stutzeri_MAG_01__testmultiplegenomes.RAST.CDS.2087.
- H2O [cytosol_0] + ATP [cytosol_0] + BIOT [extracellular_0] => ADP [cytosol_0] + Phosphate [cytosol_0] + H+ [cytosol_0] + BIOT [cytosol_0]. Biotin ABC transporter, encoded by Pseudomonas_A_stutzeri_MAG_01__testmultiplegenomes.RAST.CDS.3.
- BIOT [extracellular_0] + H+ [extracellular_0] <=> H+ [cytosol_0] + BIOT [cytosol_0]. Biotin uptake, encoded by unknown gene.
- H2O [cytosol_0] + ATP [cytosol_0] + Vitamin B12 [extracellular_0] => ADP [cytosol_0] + Phosphate [cytosol_0] + H+ [cytosol_0] + Vitamin B12 [cytosol_0]. Vitamin ABC transport, encoded by Pseudomonas_A_stutzeri_MAG_01__testmultiplegenomes.RAST.CDS.288.
- H+ [extracellular_0] + Choline [extracellular_0] <=> H+ [cytosol_0] + Choline [cytosol_0]. choline transport via proton symport (periplasm), encoded by Pseudomonas_A_stutzeri_MAG_01__testmultiplegenomes.RAST.CDS.2997 or Pseudomonas_A_stutzeri_MAG_01__testmultiplegenomes.RAST.CDS.1460.
- H+ [extracellular_0] + L-Valine [extracellular_0] <=> H+ [cytosol_0] + L-Valine [cytosol_0]. L-valine transport in via proton symport, encoded by Pseudomonas_A_stutzeri_MAG_01__testmultiplegenomes.RAST.CDS.3754.
- H2O [cytosol_0] + ATP [cytosol_0] + methanesulfonate [extracellular_0] => ADP [cytosol_0] + Phosphate [cytosol_0] + H+ [cytosol_0] + methanesulfonate [cytosol_0]. methanesulfonate transport via ABC system, encoded by Pseudomonas_A_stutzeri_MAG_01__testmultiplegenomes.RAST.CDS.1880 or Pseudomonas_A_stutzeri_MAG_01__testmultiplegenomes.RAST.CDS.1882 or Pseudomonas_A_stutzeri_MAG_01__testmultiplegenomes.RAST.CDS.1883.
- H+ [extracellular_0] + Uracil [extracellular_0] <=> H+ [cytosol_0] + Uracil [cytosol_0]. Uracil permease (EC 2.A.40.-.-), encoded by Pseudomonas_A_stutzeri_MAG_01__testmultiplegenomes.RAST.CDS.1848 or Pseudomonas_A_stutzeri_MAG_01__testmultiplegenomes.RAST.CDS.2284 or Pseudomonas_A_stutzeri_MAG_01__testmultiplegenomes.RAST.CDS.2284.
- H2O [cytosol_0] + ATP [cytosol_0] + L-Valine [extracellular_0] => ADP [cytosol_0] + Phosphate [cytosol_0] + H+ [cytosol_0] + L-Valine [cytosol_0]. nonpolar amino acid transporting ATPase (EC 3.6.3.22), encoded by Pseudomonas_A_stutzeri_MAG_01__testmultiplegenomes.RAST.CDS.2089 or Pseudomonas_A_stutzeri_MAG_01__testmultiplegenomes.RAST.CDS.2088 or Pseudomonas_A_stutzeri_MAG_01__testmultiplegenomes.RAST.CDS.2091 or Pseudomonas_A_stutzeri_MAG_01__testmultiplegenomes.RAST.CDS.2090 or Pseudomonas_A_stutzeri_MAG_01__testmultiplegenomes.RAST.CDS.2087.
- H+ [extracellular_0] + ocdca [extracellular_0] <=> H+ [cytosol_0] + ocdca [cytosol_0]. Octadecanoate transport via proton symport, encoded by Pseudomonas_A_stutzeri_MAG_01__testmultiplegenomes.RAST.CDS.4483.
- Methanol [extracellular_0] <=> Methanol [cytosol_0]. Methanol diffusion, encoded by unknown gene.
- L-Phenylalanine [extracellular_0] + H+ [extracellular_0] <=> L-Phenylalanine [cytosol_0] + H+ [cytosol_0]. PHEt6 (EC 2.A.3.1.-), encoded by Pseudomonas_A_stutzeri_MAG_01__testmultiplegenomes.RAST.CDS.2014.
- H+ [extracellular_0] + L-Malate [extracellular_0] <=> H+ [cytosol_0] + L-Malate [cytosol_0]. Maltose permease MAL31 (EC 2.A.56.-.-), encoded by Pseudomonas_A_stutzeri_MAG_01__testmultiplegenomes.RAST.CDS.2293.
- H2O [cytosol_0] + ATP [cytosol_0] + D-Glucose [extracellular_0] => ADP [cytosol_0] + Phosphate [cytosol_0] + D-Glucose [cytosol_0] + H+ [cytosol_0]. D-Glucose-ABC transport (EC 7.5.2.-), encoded by Pseudomonas_A_stutzeri_MAG_01__testmultiplegenomes.RAST.CDS.3961.
- H2O [cytosol_0] + D-Glucose [cytosol_0] + Ubiquinone-8 [extracellular_0] => H+ [cytosol_0] + GLCN [cytosol_0] + Ubiquinol-8 [extracellular_0]. Glucose dehydrogenase (ubiquinone-8 as acceptor) (periplasm), encoded by Pseudomonas_A_stutzeri_MAG_01__testmultiplegenomes.RAST.CDS.4564 or (Pseudomonas_A_stutzeri_MAG_01__testmultiplegenomes.RAST.CDS.4565 or Pseudomonas_A_stutzeri_MAG_01__testmultiplegenomes.RAST.CDS.65 or Pseudomonas_A_stutzeri_MAG_01__testmultiplegenomes.RAST.CDS.1862).
- H+ [extracellular_0] + Adenine [extracellular_0] <=> H+ [cytosol_0] + Adenine [cytosol_0]. adenine transport in via proton symport, encoded by Pseudomonas_A_stutzeri_MAG_01__testmultiplegenomes.RAST.CDS.3966.
- H2O [cytosol_0] + ATP [cytosol_0] + L-Cystine [extracellular_0] <=> ADP [cytosol_0] + Phosphate [cytosol_0] + H+ [cytosol_0] + L-Cystine [cytosol_0]. L-cystine transport via ABC system (EC 3.A.1.3.-), encoded by Pseudomonas_A_stutzeri_MAG_01__testmultiplegenomes.RAST.CDS.2703 or Pseudomonas_A_stutzeri_MAG_01__testmultiplegenomes.RAST.CDS.2704.
- H2O [cytosol_0] + ATP [cytosol_0] + Calomide [extracellular_0] => ADP [cytosol_0] + Phosphate [cytosol_0] + H+ [cytosol_0] + Calomide [cytosol_0]. Adenosylcobalamin transport via ABC system (periplasm) (EC 3.6.3.33), encoded by Pseudomonas_A_stutzeri_MAG_01__testmultiplegenomes.RAST.CDS.288.
- H+ [extracellular_0] + L-Asparagine [extracellular_0] <=> L-Asparagine [cytosol_0] + H+ [cytosol_0]. L-asparagine transport in via proton symport, encoded by unknown gene.
- Pyridoxal [extracellular_0] <=> Pyridoxal [cytosol_0]. Pyridoxal transport, encoded by unknown gene.
- H+ [extracellular_0] + Folate [extracellular_0] <=> H+ [cytosol_0] + Folate [cytosol_0]. folate transport via proton simport, encoded by unknown gene.
- H+ [extracellular_0] + Riboflavin [extracellular_0] <=> Riboflavin [cytosol_0] + H+ [cytosol_0]. riboflavin transport in via proton symport, encoded by unknown gene.
- L-Arginine [extracellular_0] + H+ [extracellular_0] <=> H+ [cytosol_0] + L-Arginine [cytosol_0]. ARGt2, encoded by unknown gene.
- L-Arginine [extracellular_0] + Ornithine [cytosol_0] <=> L-Arginine [cytosol_0] + Ornithine [extracellular_0]. arginine/ornithine antiporter (periplasm), encoded by Pseudomonas_A_stutzeri_MAG_01__testmultiplegenomes.RAST.CDS.1590.
- H2O [cytosol_0] + ATP [cytosol_0] + Ornithine [extracellular_0] => ADP [cytosol_0] + Phosphate [cytosol_0] + Ornithine [cytosol_0] + H+ [cytosol_0]. ornithine transport via ABC system (EC 3.6.3.21), encoded by Pseudomonas_A_stutzeri_MAG_01__testmultiplegenomes.RAST.CDS.1459.
- H+ [extracellular_0] + L-Cysteine [extracellular_0] <=> H+ [cytosol_0] + L-Cysteine [cytosol_0]. L-cysteine reversible transport via proton symport, encoded by unknown gene.
- H+ [extracellular_0] + S-Adenosyl-L-methionine [extracellular_0] <=> S-Adenosyl-L-methionine [cytosol_0] + H+ [cytosol_0]. S adenosylmethionine permease SAM3, encoded by unknown gene.
- H+ [extracellular_0] + L-Glutamine [extracellular_0] <=> L-Glutamine [cytosol_0] + H+ [cytosol_0]. L-glutamine reversible transport via proton symport, encoded by unknown gene.
- Niacin [extracellular_0] <=> Niacin [cytosol_0]. Nicotinate transport Plasma membrane, encoded by unknown gene.
- Glycine [extracellular_0] + H+ [extracellular_0] <=> H+ [cytosol_0] + Glycine [cytosol_0]. glycine transport in/out via proton symport (EC 2.A.3.1.-), encoded by unknown gene.
- PAN [extracellular_0] + H+ [extracellular_0] <=> H+ [cytosol_0] + PAN [cytosol_0]. Pantothenate reversible transport via proton symport, encoded by unknown gene.
- L-Serine [extracellular_0] + H+ [extracellular_0] <=> L-Serine [cytosol_0] + H+ [cytosol_0]. SERt2 (EC 2.A.42.-.-), encoded by unknown gene.
- H+ [extracellular_0] + L-Threonine [extracellular_0] <=> L-Threonine [cytosol_0] + H+ [cytosol_0]. THRt2, encoded by unknown gene.
- H+ [cytosol_0] + 2 Cl- [extracellular_0] => 2 Cl- [cytosol_0] + H+ [extracellular_0]. Chlorideproton antiport, encoded by unknown gene.
- H+ [extracellular_0] + Mn2+ [extracellular_0] => Mn2+ [cytosol_0] + H+ [cytosol_0]. manganese transport in via proton symport (EC 2.A.55.-.-), encoded by unknown gene.
- H2O [cytosol_0] + ATP [cytosol_0] + Cu2+ [cytosol_0] => ADP [cytosol_0] + Phosphate [cytosol_0] + Cu2+ [extracellular_0] + H+ [cytosol_0]. Copper transporting ATPase (EC 3.6.3.-, 3.6.3.4, 3.A.3.-.-), encoded by Pseudomonas_A_stutzeri_MAG_01__testmultiplegenomes.RAST.CDS.2459 or Pseudomonas_A_stutzeri_MAG_01__testmultiplegenomes.RAST.CDS.1101 or Pseudomonas_A_stutzeri_MAG_01__testmultiplegenomes.RAST.CDS.4288 or Pseudomonas_A_stutzeri_MAG_01__testmultiplegenomes.RAST.CDS.1737 or Pseudomonas_A_stutzeri_MAG_01__testmultiplegenomes.RAST.CDS.192 or Pseudomonas_A_stutzeri_MAG_01__testmultiplegenomes.RAST.CDS.373.
- H2O [cytosol_0] + ATP [cytosol_0] + Cu2+ [extracellular_0] => ADP [cytosol_0] + Phosphate [cytosol_0] + Cu2+ [cytosol_0] + H+ [cytosol_0]. Copper transport via ABC system, encoded by Pseudomonas_A_stutzeri_MAG_01__testmultiplegenomes.RAST.CDS.1101 or Pseudomonas_A_stutzeri_MAG_01__testmultiplegenomes.RAST.CDS.2459 or Pseudomonas_A_stutzeri_MAG_01__testmultiplegenomes.RAST.CDS.4288 or Pseudomonas_A_stutzeri_MAG_01__testmultiplegenomes.RAST.CDS.373 or Pseudomonas_A_stutzeri_MAG_01__testmultiplegenomes.RAST.CDS.192 or Pseudomonas_A_stutzeri_MAG_01__testmultiplegenomes.RAST.CDS.1737.
- L-Proline [extracellular_0] + Na+ [extracellular_0] <=> L-Proline [cytosol_0] + Na+ [cytosol_0]. Na plus Proline L symporter, encoded by Pseudomonas_A_stutzeri_MAG_01__testmultiplegenomes.RAST.CDS.3192 or Pseudomonas_A_stutzeri_MAG_01__testmultiplegenomes.RAST.CDS.3191 or Pseudomonas_A_stutzeri_MAG_01__testmultiplegenomes.RAST.CDS.3504 or Pseudomonas_A_stutzeri_MAG_01__testmultiplegenomes.RAST.CDS.1913 or Pseudomonas_A_stutzeri_MAG_01__testmultiplegenomes.RAST.CDS.1910.
- H+ [cytosol_0] + L-Proline [cytosol_0] => L-Proline [extracellular_0] + H+ [extracellular_0]. L-proline transport in via proton symport, encoded by unknown gene.
- L-Glutamate [extracellular_0] + Na+ [extracellular_0] <=> L-Glutamate [cytosol_0] + Na+ [cytosol_0]. Na plus glutamate symport, encoded by Pseudomonas_A_stutzeri_MAG_01__testmultiplegenomes.RAST.CDS.4302 or Pseudomonas_A_stutzeri_MAG_01__testmultiplegenomes.RAST.CDS.778.
- L-Glutamate [cytosol_0] + H+ [cytosol_0] => L-Glutamate [extracellular_0] + H+ [extracellular_0]. GLUt2, encoded by Pseudomonas_A_stutzeri_MAG_01__testmultiplegenomes.RAST.CDS.778 or Pseudomonas_A_stutzeri_MAG_01__testmultiplegenomes.RAST.CDS.4302.
- H2O [cytosol_0] + ATP [cytosol_0] + Zn2+ [extracellular_0] => ADP [cytosol_0] + Phosphate [cytosol_0] + Zn2+ [cytosol_0] + H+ [cytosol_0]. zinc transport via ABC system (EC 3.A.1.15.-, 7.2.2.s), encoded by (Pseudomonas_A_stutzeri_MAG_01__testmultiplegenomes.RAST.CDS.2050 or Pseudomonas_A_stutzeri_MAG_01__testmultiplegenomes.RAST.CDS.3379) or (Pseudomonas_A_stutzeri_MAG_01__testmultiplegenomes.RAST.CDS.3376 or Pseudomonas_A_stutzeri_MAG_01__testmultiplegenomes.RAST.CDS.2049) or Pseudomonas_A_stutzeri_MAG_01__testmultiplegenomes.RAST.CDS.3377.
- Zn2+ [cytosol_0] + H+ [extracellular_0] + K+ [extracellular_0] <=> Zn2+ [extracellular_0] + H+ [cytosol_0] + K+ [cytosol_0]. ZN2t4, encoded by Pseudomonas_A_stutzeri_MAG_01__testmultiplegenomes.RAST.CDS.476 or Pseudomonas_A_stutzeri_MAG_01__testmultiplegenomes.RAST.CDS.2463 or Pseudomonas_A_stutzeri_MAG_01__testmultiplegenomes.RAST.CDS.935 or Pseudomonas_A_stutzeri_MAG_01__testmultiplegenomes.RAST.CDS.2247.
- H2O [cytosol_0] + ATP [cytosol_0] + Spermidine [extracellular_0] => ADP [cytosol_0] + Phosphate [cytosol_0] + H+ [cytosol_0] + Spermidine [cytosol_0]. spermidine transport via ABC system (EC 3.6.3.31), encoded by ((Pseudomonas_A_stutzeri_MAG_01__testmultiplegenomes.RAST.CDS.4670 or Pseudomonas_A_stutzeri_MAG_01__testmultiplegenomes.RAST.CDS.159) and (Pseudomonas_A_stutzeri_MAG_01__testmultiplegenomes.RAST.CDS.160 or Pseudomonas_A_stutzeri_MAG_01__testmultiplegenomes.RAST.CDS.4671) and (Pseudomonas_A_stutzeri_MAG_01__testmultiplegenomes.RAST.CDS.158 or Pseudomonas_A_stutzeri_MAG_01__testmultiplegenomes.RAST.CDS.4669)) or Pseudomonas_A_stutzeri_MAG_01__testmultiplegenomes.RAST.CDS.4239 or (Pseudomonas_A_stutzeri_MAG_01__testmultiplegenomes.RAST.CDS.229 or Pseudomonas_A_stutzeri_MAG_01__testmultiplegenomes.RAST.CDS.4237) or Pseudomonas_A_stutzeri_MAG_01__testmultiplegenomes.RAST.CDS.4236 or Pseudomonas_A_stutzeri_MAG_01__testmultiplegenomes.RAST.CDS.4238.
- Spermidine [cytosol_0] + H+ [extracellular_0] <=> H+ [cytosol_0] + Spermidine [extracellular_0]. spermidine transport in via proton antiport, encoded by unknown gene.
- H2O [cytosol_0] + ATP [cytosol_0] + L-Lysine [extracellular_0] => ADP [cytosol_0] + Phosphate [cytosol_0] + L-Lysine [cytosol_0] + H+ [cytosol_0]. ATP phosphohydrolase polar amino acid importing (EC 3.6.3.21), encoded by Pseudomonas_A_stutzeri_MAG_01__testmultiplegenomes.RAST.CDS.1459.
- L-Lysine [cytosol_0] + H+ [extracellular_0] <=> L-Lysine [extracellular_0] + H+ [cytosol_0]. L lysine transport out via proton antiport reversible, encoded by Pseudomonas_A_stutzeri_MAG_01__testmultiplegenomes.RAST.CDS.2355 or Pseudomonas_A_stutzeri_MAG_01__testmultiplegenomes.RAST.CDS.4336 or Pseudomonas_A_stutzeri_MAG_01__testmultiplegenomes.RAST.CDS.1146 or Pseudomonas_A_stutzeri_MAG_01__testmultiplegenomes.RAST.CDS.4078 or Pseudomonas_A_stutzeri_MAG_01__testmultiplegenomes.RAST.CDS.385 or Pseudomonas_A_stutzeri_MAG_01__testmultiplegenomes.RAST.CDS.2149.
- H2O [cytosol_0] + ATP [cytosol_0] + Mg [extracellular_0] => ADP [cytosol_0] + Phosphate [cytosol_0] + H+ [cytosol_0] + Mg [cytosol_0]. Mg2 plus importing ATPase (EC 3.6.3.2, 7.2.2.m), encoded by unknown gene.
- Mg [cytosol_0] <=> Mg [extracellular_0]. magnesium transport in/out via permease (no H+) (EC 1.A.35.-.-), encoded by Pseudomonas_A_stutzeri_MAG_01__testmultiplegenomes.RAST.CDS.3330.

Subsystem: Transport